Pathway: Biosynthesis of nucleotide sugars - Halomonas binhaiensis
KEGG pathway hbh01250
Organism: Halomonas binhaiensis (Prokaryotes > Bacteria > other Gammaproteobacteria > Halomonas)
Genes are placed on KEGG's reference pathway by orthology. The organism may not use every step.
Class: Pathway map

[CMP-KDO biosynthesis, ribulose-5P => CMP-KDO (module M00063, complete in this genome)]
(1) D-Ribulose 5-phosphate => D-Arabinose 5-phosphate. D-Arabinose 5-phosphate <=> D-Ribulose 5-phosphate (R01530, EC 5.3.1.13). Catalysed by arabinose-5-phosphate isomerase: E4T21_07025.
(2) D-Arabinose 5-phosphate => 3-Deoxy-D-manno-octulosonate 8-phosphate. 3-Deoxy-D-manno-octulosonate 8-phosphate + Orthophosphate <=> Phosphoenolpyruvate + D-Arabinose 5-phosphate + H2O (R03254, EC 2.5.1.55). Catalysed by 2-dehydro-3-deoxyphosphooctonate aldolase (KDO 8-P synthase): kdsA (E4T21_03235).
(3) 3-Deoxy-D-manno-octulosonate 8-phosphate => 3-Deoxy-D-manno-octulosonate. 3-Deoxy-D-manno-octulosonate 8-phosphate + H2O <=> 3-Deoxy-D-manno-octulosonate + Orthophosphate (R03350, EC 3.1.3.45). Catalysed by 3-deoxy-D-manno-octulosonate 8-phosphate phosphatase (KDO 8-P phosphatase): E4T21_07020.
(4) 3-Deoxy-D-manno-octulosonate => CMP-3-deoxy-D-manno-octulosonate. CTP + 3-Deoxy-D-manno-octulosonate <=> Diphosphate + CMP-3-deoxy-D-manno-octulosonate (R03351, EC 2.7.7.38). Catalysed by 3-deoxy-manno-octulosonate cytidylyltransferase (CMP-KDO synthetase): kdsB (E4T21_07305).

[dTDP-L-Rha biosynthesis, Glc-1P => dTDP-L-Rha (module M00793, complete in this genome)]
(1) D-Glucose 1-phosphate => dTDP-glucose. dTTP + D-Glucose 1-phosphate <=> Diphosphate + dTDP-glucose (R02328, EC 2.7.7.24). Catalysed by glucose-1-phosphate thymidylyltransferase: rfbA (E4T21_00030), rfbA (E4T21_01155).
(2) dTDP-glucose => dTDP-4-oxo-6-deoxy-D-glucose. dTDP-glucose <=> dTDP-4-oxo-6-deoxy-D-glucose + H2O (R06513, EC 4.2.1.46). Catalysed by dTDP-glucose 4,6-dehydratase: rfbB (E4T21_00025), rfbB (E4T21_01165).
(3) dTDP-4-oxo-6-deoxy-D-glucose <=> dTDP-4-dehydro-beta-L-rhamnose (R06514, EC 5.1.3.13). Catalysed by dTDP-4-dehydrorhamnose 3,5-epimerase: rfbC (E4T21_01140).
(4) dTDP-4-dehydro-beta-L-rhamnose => dTDP-L-rhamnose. dTDP-L-rhamnose + NADP+ <=> dTDP-4-dehydro-beta-L-rhamnose + NADPH + H+ (R02777, EC 1.1.1.133). Catalysed by dTDP-4-dehydrorhamnose reductase: rfbD (E4T21_01160).

[UDP-GlcNAc biosynthesis, prokaryotes, Fru-6P => UDP-GlcNAc (module M00909, complete in this genome)]
(1) D-Fructose 6-phosphate => D-Glucosamine 6-phosphate. L-Glutamine + D-Fructose 6-phosphate <=> L-Glutamate + D-Glucosamine 6-phosphate (R00768, EC 2.6.1.16). Catalysed by glutamine---fructose-6-phosphate transaminase (isomerizing): E4T21_05650, glmS (E4T21_20600).
(2) D-Glucosamine 6-phosphate => alpha-D-Glucosamine 1-phosphate. alpha-D-Glucosamine 1-phosphate <=> D-Glucosamine 6-phosphate (R02060, EC 5.4.2.10). Catalysed by phosphoglucosamine mutase: glmM (E4T21_19010).
(3) alpha-D-Glucosamine 1-phosphate => N-Acetyl-alpha-D-glucosamine 1-phosphate. Acetyl-CoA + alpha-D-Glucosamine 1-phosphate <=> CoA + N-Acetyl-alpha-D-glucosamine 1-phosphate (R05332, EC 2.3.1.157). Catalysed by bifunctional UDP-N-acetylglucosamine pyrophosphorylase / glucosamine-1-phosphate N-acetyltransferase: glmU (E4T21_20595).
(4) N-Acetyl-alpha-D-glucosamine 1-phosphate => UDP-N-acetyl-alpha-D-glucosamine. UTP + N-Acetyl-alpha-D-glucosamine 1-phosphate <=> Diphosphate + UDP-N-acetyl-alpha-D-glucosamine (R00416, EC 2.7.7.23). Catalysed by bifunctional UDP-N-acetylglucosamine pyrophosphorylase / glucosamine-1-phosphate N-acetyltransferase: glmU.

[UDP-Glc biosynthesis, Glc => UDP-Glc (module M00549, complete in this genome)]
(1) alpha-D-Glucose => alpha-D-Glucose 6-phosphate. ATP + alpha-D-Glucose <=> ADP + alpha-D-Glucose 6-phosphate (R01786, EC 2.7.1.2). Catalysed by glucokinase: glk (E4T21_04050).
(2) alpha-D-Glucose 6-phosphate => D-Glucose 1-phosphate. D-Glucose 1-phosphate <=> alpha-D-Glucose 6-phosphate (R00959, EC 5.4.2.2). Catalysed by phosphoglucomutase: E4T21_01145; phosphomannomutase / phosphoglucomutase: E4T21_02800.
(3) D-Glucose 1-phosphate => UDP-glucose. UTP + D-Glucose 1-phosphate <=> Diphosphate + UDP-glucose (R00289, EC 2.7.7.9). Catalysed by UTP--glucose-1-phosphate uridylyltransferase: galU (E4T21_10015).

[UDP-GlcA/GalA biosynthesis, UDP-Glc => UDP-GlcA => UDP-GalA (module M00999, complete in this genome)]
(1) UDP-glucose => UDP-glucuronate. UDP-glucose + H2O + 2 NAD+ <=> UDP-glucuronate + 2 NADH + 2 H+ (R00286, EC 1.1.1.22). Catalysed by UDPglucose 6-dehydrogenase: E4T21_10010, E4T21_11070.
(2) UDP-glucuronate <=> UDP-D-galacturonate (R01385, EC 5.1.3.6). Catalysed by UDP-glucuronate 4-epimerase: E4T21_11855.

[UDP-Galf biosynthesis, UDP-Glc => UDP-Galf (module M01004, complete in this genome)]
(1) UDP-glucose <=> UDP-alpha-D-galactose (R00291, EC 5.1.3.2). Catalysed by UDP-glucose 4-epimerase: galE (E4T21_11900).
(2) UDP-alpha-D-galactose <=> UDP-alpha-D-galactofuranose (R00505, EC 5.4.99.9). Catalysed by UDP-galactopyranose mutase: glf (E4T21_11915).

[UDP-MurNAc biosynthesis, Fru-6P => UDP-MurNAc (module M00995, partly present)]
(1) D-Fructose 6-phosphate => D-Glucosamine 6-phosphate. Reaction R00768 (E4T21_05650, glmS), as in step 1 of module M00909.
(2) D-Glucosamine 6-phosphate => alpha-D-Glucosamine 1-phosphate. Reaction R02060 (glmM), as in step 2 of module M00909.
(3) alpha-D-Glucosamine 1-phosphate => N-Acetyl-alpha-D-glucosamine 1-phosphate. Reaction R05332 (glmU), as in step 3 of module M00909.
(4) N-Acetyl-alpha-D-glucosamine 1-phosphate => UDP-N-acetyl-alpha-D-glucosamine. Reaction R00416 (glmU), as in step 4 of module M00909.
(5) UDP-N-acetyl-alpha-D-glucosamine => UDP-N-acetyl-3-(1-carboxyvinyl)-D-glucosamine. Reaction R00660. No gene is listed for this step.
(6) UDP-N-acetyl-3-(1-carboxyvinyl)-D-glucosamine => UDP-N-acetylmuramate. UDP-N-acetylmuramate + NAD+ <=> UDP-N-acetyl-3-(1-carboxyvinyl)-D-glucosamine + NADH + H+ (R03191, EC 1.3.1.98). Catalysed by UDP-N-acetylmuramate dehydrogenase: murB (E4T21_07315). Alternatively: UDP-N-acetylmuramate + NADP+ <=> UDP-N-acetyl-3-(1-carboxyvinyl)-D-glucosamine + NADPH + H+ (R03192, EC 1.3.1.98). Catalysed by UDP-N-acetylmuramate dehydrogenase: murB.

[ADP-LDmanHep biosynthesis, sedoheptulose-7P => ADP-LDmanHep (module M00064, partly present)]
(1) Sedoheptulose 7-phosphate => D-glycero-beta-D-manno-Heptose 7-phosphate. Reaction R05645. No gene is listed for this step.
(2) D-glycero-beta-D-manno-Heptose 7-phosphate => D-glycero-beta-D-manno-Heptose 1,7-bisphosphate. ATP + D-glycero-beta-D-manno-Heptose 7-phosphate <=> ADP + D-glycero-beta-D-manno-Heptose 1,7-bisphosphate (R05646, EC 2.7.1.167). Catalysed by D-beta-D-heptose 7-phosphate kinase / D-beta-D-heptose 1-phosphate adenosyltransferase: hldE (E4T21_20290).
(3) D-glycero-beta-D-manno-Heptose 1,7-bisphosphate => D-glycero-beta-D-manno-Heptose 1-phosphate. D-glycero-beta-D-manno-Heptose 1,7-bisphosphate + H2O <=> D-glycero-beta-D-manno-Heptose 1-phosphate + Orthophosphate (R05647, EC 3.1.3.82). Catalysed by D-glycero-D-manno-heptose 1,7-bisphosphate phosphatase: gmhB (E4T21_20370).
(4) D-glycero-beta-D-manno-Heptose 1-phosphate => ADP-D-glycero-beta-D-manno-heptose. ATP + D-glycero-beta-D-manno-Heptose 1-phosphate <=> Diphosphate + ADP-D-glycero-beta-D-manno-heptose (R05644, EC 2.7.7.70). Catalysed by D-beta-D-heptose 7-phosphate kinase / D-beta-D-heptose 1-phosphate adenosyltransferase: hldE.
(5) ADP-D-glycero-beta-D-manno-heptose <=> ADP-L-glycero-beta-D-manno-heptose (R05176, EC 5.1.3.20). Catalysed by ADP-L-glycero-D-manno-heptose 6-epimerase: rfaD (E4T21_20345).

[UDP-MurNAc biosynthesis, anhMurNAc => UDP-MurNAc (module M00996, partly present)]
(1) 1,6-Anhydro-N-acetyl-beta-muramate => N-Acetylmuramic acid 6-phosphate. ATP + 1,6-Anhydro-N-acetyl-beta-muramate + H2O <=> ADP + N-Acetylmuramic acid 6-phosphate (R12755, EC 2.7.1.170). Catalysed by anhydro-N-acetylmuramic acid kinase: E4T21_19760.
(2) N-Acetylmuramic acid 6-phosphate => N-Acetylmuramate. N-Acetylmuramic acid 6-phosphate + H2O <=> N-Acetylmuramate + Orthophosphate (R11785, EC 3.1.3.105). Catalysed by N-acetyl-D-muramate 6-phosphate phosphatase: E4T21_10025.
(3) N-Acetylmuramate => N-Acetylmuramic acid alpha-1-phosphate. Reaction R11024. No gene is listed for this step.
(4) N-Acetylmuramic acid alpha-1-phosphate => UDP-N-acetylmuramate. N-Acetylmuramic acid alpha-1-phosphate + UTP <=> UDP-N-acetylmuramate + Diphosphate (R11025, EC 2.7.7.99). Catalysed by N-acetyl-alpha-D-muramate 1-phosphate uridylyltransferase: E4T21_03570.

[Further reactions]
D-Mannose 6-phosphate <=> D-Mannose 1-phosphate (R01818, EC 5.4.2.8). Catalysed by phosphomannomutase / phosphoglucomutase: E4T21_02800.
D-glycero-alpha-D-manno-Heptose 1,7-bisphosphate => D-glycero-alpha-D-manno-Heptose 1-phosphate. D-glycero-alpha-D-manno-Heptose 1,7-bisphosphate + H2O <=> D-glycero-alpha-D-manno-Heptose 1-phosphate + Orthophosphate (R09771, EC 3.1.3.83). Catalysed by D-glycero-D-manno-heptose 1,7-bisphosphate phosphatase: gmhB.
alpha-D-Glucose 6-phosphate <=> D-Fructose 6-phosphate (R13199, EC 5.3.1.9). Catalysed by glucose-6-phosphate isomerase: pgi (E4T21_01150), pgi (E4T21_04770), pgi (E4T21_19500).
UDP-L-arabinose <=> UDP-L-arabinofuranose (R09009, EC 5.4.99.9). Catalysed by UDP-galactopyranose mutase: glf.
D-Fructose => D-Fructose 6-phosphate. ATP + D-Fructose <=> ADP + D-Fructose 6-phosphate (R00760, EC 2.7.1.4). Catalysed by fructokinase: E4T21_04035.

[Modules complete in this genome]
CMP-KDO biosynthesis, ribulose-5P => CMP-KDO (M00063)
UDP-Glc biosynthesis, Glc => UDP-Glc (M00549)
dTDP-L-Rha biosynthesis, Glc-1P => dTDP-L-Rha (M00793)
UDP-GlcNAc biosynthesis, prokaryotes, Fru-6P => UDP-GlcNAc (M00909)
UDP-GlcA/GalA biosynthesis, UDP-Glc => UDP-GlcA => UDP-GalA (M00999)
UDP-Galf biosynthesis, UDP-Glc => UDP-Galf (M01004)
